Path2Models BMID000000142394: Pantothenate and CoA biosynthesis
Organism: Acinetobacter baumannii D1279779
18 reactions and 18 genes.
The model assigns no subsystems; reactions are grouped by the KEGG pathway of their KEGG reaction, so a group may be only a fragment of its pathway. Arrows are two-way because the pipeline did not curate directions.

1. pyruvate:pyruvate acetaldehydetransferase (decarboxylating) (MNXR392_i), EC 2.2.1.6, 4.1.3.18
   H(+) + 2 pyruvate ⇌ CO(2) + 2-acetyllactate  (intracellular)
   Genes: ABD1_05120 or ABD1_05130 or ABD1_09100

2. 2,3-Dihydroxy-3-methylbutanoate:NADP+ oxidoreductase (isomerizing) (MNXR3145_i), EC 1.1.1.86
   H(+) + 2-acetyllactate + NADPH ⇌ NADP(+) + 2,3-dihydroxy-3-methylbutanoate  (intracellular)
   Genes: ABD1_05140

3. 2,3-Dihydroxy-3-methylbutanoate hydro-lyase (MNXR1535_i), EC 4.2.1.9
   2,3-dihydroxy-3-methylbutanoate ⇌ H2O + 3-methyl-2-oxobutanoate  (intracellular)
   Genes: ABD1_18210 or ABD1_18630 or ABD1_33580

4. L-Valine:2-oxoglutarate aminotransferase (MNXR32586_i), EC 2.6.1.42, 2.6.1.6
   3-methyl-2-oxobutanoate + L-glutamate ⇌ L-valine zwitterion + 2-oxoglutarate  (intracellular)
   Genes: ABD1_28480 or ABD1_14660

5. 5,10-Methylenetetrahydrofolate:3-methyl-2-oxobutanoate hydroxymethyltransferase (MNXR3626_i), EC 2.1.2.11
   (6R)-5,10-methylenetetrahydrofolate + H2O + 3-methyl-2-oxobutanoate ⇌ (6S)-5,6,7,8-tetrahydrofolate + 2-dehydropantoate  (intracellular)
   Genes: ABD1_05910

6. L-aspartate 1-carboxy-lyase (beta-alanine-forming) (MNXR855_i), EC 4.1.1.11, 4.1.1.15
   H(+) + L-aspartate(1-) ⇌ CO(2) + beta-alanine zwitterion  (intracellular)
   Genes: ABD1_07820

7. (R)-Pantoate:beta-alanine ligase (AMP-forming) (MNXR4088_i), EC 6.3.2.1
   H(+) + diphosphate(3-) + AMP + (R)-pantothenate ⇌ beta-alanine zwitterion + ATP + (R)-pantoate  (intracellular)
   Genes: ABD1_05920

8. Pantothenate amidohydrolase (MNXR6078_i), EC 3.5.1.22
   H2O + (R)-pantothenate ⇌ beta-alanine zwitterion + (R)-pantoate  (intracellular)
   Genes: ABD1_05920

9. N-[(R)-4'-Phosphopantothenoyl]-L-cysteine carboxy-lyase (MNXR4382_i), EC 4.1.1.36
   H(+) + N-[(R)-4-phosphonatopantothenoyl]-L-cysteinate ⇌ CO(2) + D-pantetheine 4'-phosphate  (intracellular)
   Genes: ABD1_28590

10. ATP:pantothenate 4'-phosphotransferase (MNXR5843_i), EC 2.7.1.33, 2.7.1.34
   H(+) + D-pantetheine 4'-phosphate + ADP ⇌ pantetheine + ATP  (intracellular)
   Genes: ABD1_07500

11. ATP:pantetheine-4'-phosphate adenylyltransferase (MNXR4514_i), EC 2.7.7.3
   H(+) + ATP + D-pantetheine 4'-phosphate ⇌ diphosphate(3-) + 3'-dephospho-CoA(2-)  (intracellular)
   Genes: ABD1_07950

12. ATP:dephospho-CoA 3'-phosphotransferase (MNXR1772_i), EC 2.7.1.24
   H(+) + CoA + ADP ⇌ ATP + 3'-dephospho-CoA(2-)  (intracellular)
   Genes: ABD1_03020

13. Dephospho-CoA nucleotidohydrolase (MNXR1773_i), EC 3.6.1.9
   H2O + 3'-dephospho-CoA(2-) ⇌ 2 H(+) + AMP + D-pantetheine 4'-phosphate  (intracellular)
   Genes: ABD1_07950

14. (R)-4'-Phosphopantothenate:L-cysteine ligase (MNXR4401_i), EC 6.3.2.5
   H(+) + diphosphate(3-) + AMP + N-[(R)-4-phosphonatopantothenoyl]-L-cysteinate ⇌ ATP + (R)-4'-phosphopantothenate + L-cysteine zwitterion  (intracellular)
   Genes: ABD1_28590

15. (R)-4'-Phosphopantothenate:L-cysteine ligase (MNXR4400_i), EC 6.3.2.5
   (R)-4'-phosphopantothenate + L-cysteine zwitterion + CTP(3-) ⇌ H(+) + diphosphate(3-) + CMP + N-[(R)-4-phosphonatopantothenoyl]-L-cysteinate  (intracellular)
   Genes: ABD1_28590

16. ATP:pantothenate 4'-phosphotransferase (MNXR15661_i), EC 2.7.1.33
   H(+) + N-[(R)-4-phosphonatopantothenoyl]-L-cysteinate + ADP ⇌ ATP + N-[(R)-pantothenoyl]-L-cysteinate  (intracellular)
   Genes: ABD1_07500

17. ATP:pantothenate 4'-phosphotransferase (MNXR4362_i), EC 2.7.1.33
   H(+) + (R)-4'-phosphopantothenate + ADP ⇌ ATP + (R)-pantothenate  (intracellular)
   Genes: ABD1_07500

18. CoA:apo-[acyl-carrier-protein] pantetheinephosphotransferase (MNXR35618_i), EC 2.7.8.-, 2.7.8.7
   CoA + apo-[acyl-carrier protein] ⇌ adenosine 3',5'-bisphosphate + holo-[acyl-carrier protein]  (intracellular)
   Genes: ABD1_01250 or ABD1_04970